Pathway: Base excision repair - Stenotrophomonas sp. Pemsol
KEGG pathway steo03410
Organism: Stenotrophomonas sp. Pemsol (Prokaryotes > Bacteria > other Gammaproteobacteria > Stenotrophomonas)
Derived from the reference map by orthology, which does not show that the pathway is active here.
Only part of this genome's gene assignments is listed here.
Class: Genetic Information Processing > Replication and repair

Genes
xth (PEM_08945): exodeoxyribonuclease III [K01142; EC 3.1.11.2]
xth (PEM_18000): exodeoxyribonuclease III [K01142; EC 3.1.11.2]
xth (PEM_20130): exodeoxyribonuclease III [K01142; EC 3.1.11.2]
PEM_03185: DNA-3-methyladenine glycosylase I [K01246; EC 3.2.2.20]
PEM_10925: DNA ligase (NAD+) [K01972; EC 6.5.1.2]
PEM_17855: DNA polymerase I [K02335; EC 2.7.7.7]
mutY (PEM_06225): A/G-specific adenine glycosylase [K03575; EC 3.2.2.31]
PEM_15795: uracil-DNA glycosylase [K03648; EC 3.2.2.27]
PEM_08935: DNA-3-methyladenine glycosylase [K03652; EC 3.2.2.21]
PEM_08435: endonuclease VIII [K05522; EC 3.2.2.-, 4.2.99.18]
recJ (PEM_07510): single-stranded-DNA-specific exonuclease [K07462; EC 3.1.-.-]
PEM_18590: formamidopyrimidine-DNA glycosylase [K10563; EC 3.2.2.23, 4.2.99.18]
nth (PEM_05085): endonuclease III [K10773; EC 3.2.2.-, 4.2.99.18]
PEM_04585: AraC family transcriptional regulator, regulatory protein of adaptative response / DNA-3-methyladenine glycosylase II [K13529; EC 3.2.2.21]
PEM_00950: uracil-DNA glycosylase [K21929; EC 3.2.2.27]
